photosynthetic 3-hydroxybutanoate biosynthesis (engineered) in an organism or community that the file does not name
Subsystem of output_orthofinder_from_IAI1 (PaulineGHG/aucomana), a genome-scale metabolic model of an organism or community that the file does not name. It holds 4 reactions and 8 genes.

reaction | equation | compartment | EC | gene rule | PMID
enolase | 2-phospho-D-glycerate <=> H2O + phosphoenolpyruvate | cytosol | - | (EcHS_A1654) or (EcHS_A2923) | -
pyruvate kinase I | H+ + phosphoenolpyruvate + ADP => pyruvate + ATP | cytosol | - | (EcHS_A1757) or (EcHS_A1947) | -
pyruvate dehydrogenase, d | pyruvate + CoA + NAD+ => acetyl-CoA + CO2 + NADH | cytosol | - | (EcHS_A0119) or (EcHS_A0118) | -
phosphoglycero mutase III, cofactor-independent | 2-phospho-D-glycerate <=> 3-phospho-D-glycerate | cytosol | - | (EcHS_A3824) or (EcHS_A0809) | -